Glyoxylate and dicarboxylate metabolism in an organism or community that the file does not name
Subsystem of SRR9205876.asm1 (Gibbons-Lab/2021_microbiome_course_data), a genome-scale metabolic model of an organism or community that the file does not name. It holds 3 reactions and 4 genes.
The model file names no subsystems; reactions are grouped by the subsystem or pathway that their identifiers have in BiGG, VMH, KEGG or MetaCyc, so a group may be only a fragment of its pathway.

1. 2-dehydro-3-deoxy-phosphogluconate aldolase (DDPGA), EC 4.1.3.16, 4.1.3.42
   4 Hydroxy 2 oxoglutarate <-> Glyoxylate + Pyruvate  (cytosol)
   Genes: k141_40_101 and k141_40_39

2. Glyoxylate oxidase (GLXO1)
   Glyoxylate + H2O + NAD+ -> 2 H+ + NADH + Oxalate  (cytosol)
   Genes: k141_47_402

3. (3R)-3-Hydroxybutanoyl-CoA hydro-lyase (HBCHLR), EC 4.2.1.55
   (R)-3-Hydroxybutyryl-CoA <-> Crotonoyl-CoA + H2O  (cytosol)
   Genes: k141_58_30

Genes: k141_40_101, k141_40_39, k141_47_402, k141_58_30